One subsystem of Path2Models BMID000000140901, a genome-scale metabolic model of Nitrosococcus oceani (strain ATCC 19707 / NCIMB 11848): 24 reactions and 41 genes.
The model assigns no subsystems; reactions are grouped by the KEGG pathway of their KEGG reaction, so a group may be only a fragment of its pathway. Arrows are two-way because the pipeline did not curate directions.

1. isocitrate hydro-lyase (cis-aconitate-forming), EC 4.2.1.3
   H2O + cis-aconitate(3-) <-> isocitrate(3-)  (intracellular)
   Genes: Noc_1788 or Noc_2103 or Noc_2707

2. citrate hydro-lyase (cis-aconitate-forming), EC 4.2.1.3, 4.2.1.4
   H2O + cis-aconitate(3-) <-> citrate  (intracellular)
   Genes: Noc_1788 or Noc_2103 or Noc_2707 or MetaCyc_GCI3_1819_MONOMER or MetaCyc_GCI3_2136_MONOMER or MetaCyc_GCI3_2755_MONOMER

3. acetyl-CoA:oxaloacetate C-acetyltransferase (thioester-hydrolysing), EC 2.3.3.1, 2.3.3.3, 4.1.3.7
   H2O + acetyl-CoA(4-) + oxaloacetate <-> H(+) + CoA + citrate  (intracellular)
   Genes: Noc_2628 or MetaCyc_GCI3_2675_MONOMER

4. Acetyl-CoA:acetyl-CoA C-acetyltransferase, EC 2.3.1.16, 2.3.1.9
   CoA + acetoacetyl-CoA(4-) <-> 2 acetyl-CoA(4-)  (intracellular)
   Genes: Noc_0827 or Noc_1891

5. acetyl-CoA:glyoxylate C-acetyltransferase (thioester-hydrolysing, carboxymethyl-forming), EC 2.3.3.9, 4.1.3.2
   H2O + acetyl-CoA(4-) + glyoxylate <-> H(+) + CoA + (S)-malate  (intracellular)

6. (S)-malate:NAD+ oxidoreductase, EC 1.1.1.299, 1.1.1.37, 1.1.1.38
   H(+) + NADH(2-) + oxaloacetate <-> NAD(+) + (S)-malate  (intracellular)
   Genes: Noc_2802 or MetaCyc_GCI3_2850_MONOMER

7. D-Glycerate:NAD+ 2-oxidoreductase, EC 1.1.1.26, 1.1.1.29, 1.1.1.79, 1.1.1.81
   H(+) + NADH(2-) + 3-hydroxypyruvate <-> D-glycerate + NAD(+)  (intracellular)
   Genes: Noc_2032 or MetaCyc_GCI3_2065_MONOMER

8. ATP:(R)-glycerate 3-phosphotransferase, EC 2.7.1.31
   H(+) + 3-phospho-D-glycerate + ADP <-> D-glycerate + ATP  (intracellular)
   Genes: Noc_0494

9. D-Glycerate:NADP+ 2-oxidoreductase, EC 1.1.1.79, 1.1.1.81, 1.1.1.92
   H(+) + 3-hydroxypyruvate + NADPH <-> D-glycerate + NADP(+)  (intracellular)
   Genes: Noc_2032

10. glycolate:NADP+ oxidoreductase, EC 1.1.1.26, 1.1.1.79
   H(+) + NADPH + glyoxylate <-> glycolate + NADP(+)  (intracellular)
   Genes: Noc_0495 or Noc_0841 or Noc_0844 or Noc_0937 or Noc_2032

11. Glycolate:oxygen 2-oxidoreductase, EC 1.1.3.-, 1.1.3.15
   hydrogen peroxide + glyoxylate <-> glycolate + dioxygen  (intracellular)
   Genes: Noc_0495 or Noc_0841 or Noc_0844 or Noc_0937 or Noc_2032

12. 2-Phosphoglycolate phosphohydrolase, EC 3.1.3.18
   H2O + 2-phosphonatoglycolate(3-) <-> glycolate + phosphate  (intracellular)
   Genes: Noc_0178 or Noc_2493 or MetaCyc_GCI3_180_MONOMER or MetaCyc_GCI3_888_MONOMER or MetaCyc_GCI3_2537_MONOMER

13. Glycolate:NAD+ oxidoreductase, EC 1.1.1.26, 1.1.1.29, 1.1.1.79
   H(+) + NADH(2-) + glyoxylate <-> glycolate + NAD(+)  (intracellular)
   Genes: Noc_2032 or Noc_0495 or Noc_0841 or Noc_0844 or Noc_0937

14. glycolate:acceptor 2-oxidoreductase, EC 1.1.99.14
   AH2 + glyoxylate <-> glycolate + an oxidized electron acceptor  (intracellular)
   Genes: Noc_0495 or Noc_0841 or Noc_0844 or Noc_0937 or Noc_2032 or MetaCyc_GCI3_848_MONOMER

15. glycine synthase, EC 1.4.4.2, 1.8.1.4, 2.1.2.10
   glycine + (6S)-5,6,7,8-tetrahydrofolate + NAD(+) <-> NADH(2-) + CO(2) + NH4(+) + (6R)-5,10-methylenetetrahydrofolate  (intracellular)
   Genes: Noc_0907 or Noc_0500 or MetaCyc_GCI3_1276_MONOMER

16. 5,10-Methylenetetrahydrofolate:glycine hydroxymethyltransferase, EC 2.1.2.1
   (6R)-5,10-methylenetetrahydrofolate + H2O + glycine <-> L-serine + (6S)-5,6,7,8-tetrahydrofolate  (intracellular)
   Genes: Noc_2027 or Noc_0500 or MetaCyc_GCI3_2060_MONOMER

17. L-Serine:glyoxylate aminotransferase, EC 2.6.1.45
   L-serine + glyoxylate <-> glycine + 3-hydroxypyruvate  (intracellular)
   Genes: Noc_2128 or Noc_2027

18. Glycine:2-oxoglutarate aminotransferase, EC 2.6.1.4, 2.6.1.44
   2-oxoglutarate + glycine <-> glyoxylate + L-glutamate  (intracellular)
   Genes: Noc_2128

19. L-Glutamate:ammonia ligase (ADP-forming), EC 6.3.1.2
   H(+) + L-glutamine zwitterion + ADP + phosphate <-> NH4(+) + ATP + L-glutamate  (intracellular)
   Genes: Noc_2652 or MetaCyc_GCI3_2699_MONOMER

20. L-glutamate:ferredoxin oxidoreductase (transaminating), EC 1.4.7.1
   2 H(+) + 2 reduced ferredoxin + 2-oxoglutarate + L-glutamine zwitterion <-> 2 oxidized ferredoxin + 2 L-glutamate  (intracellular)
   Genes: MetaCyc_GCI3_1623_MONOMER

21. 10-Formyltetrahydrofolate amidohydrolase, EC 3.5.1.10
   H2O + 10-formyltetrahydrofolate(2-) <-> H(+) + formate + (6S)-5,6,7,8-tetrahydrofolate  (intracellular)
   Genes: Noc_1789 or MetaCyc_GCI3_1820_MONOMER

22. D-Ribulose 1,5-bisphosphate oxygenase, EC 4.1.1.-, 4.1.1.39
   2 H(+) + 3-phospho-D-glycerate + 2-phosphonatoglycolate(3-) <-> D-ribulose 1,5-bisphosphate(4-) + dioxygen  (intracellular)
   Genes: Noc_0332 or Noc_0333

23. hydrogen-peroxide:hydrogen-peroxide oxidoreductase, EC 1.11.1.21, 1.11.1.6
   2 H2O + dioxygen <-> 2 hydrogen peroxide  (intracellular)
   Genes: Noc_1165 or MetaCyc_GCI3_1184_MONOMER

24. (R)-Methylmalonyl-CoA CoA-carbonylmutase, EC 5.4.99.2
   succinyl-CoA(5-) <-> (R)-methylmalonyl-CoA(5-)  (intracellular)
   Genes: Noc_1893

Genes: Noc_1788, Noc_2103, Noc_2707, MetaCyc_GCI3_1819_MONOMER, MetaCyc_GCI3_2136_MONOMER, MetaCyc_GCI3_2755_MONOMER, Noc_2628, MetaCyc_GCI3_2675_MONOMER, Noc_2802, MetaCyc_GCI3_2850_MONOMER, Noc_0827, Noc_1891, Noc_2652, MetaCyc_GCI3_2699_MONOMER, Noc_0494, Noc_2128, Noc_2027, Noc_2032, MetaCyc_GCI3_2065_MONOMER, Noc_0500, MetaCyc_GCI3_2060_MONOMER, Noc_1893, Noc_1789, MetaCyc_GCI3_1820_MONOMER, Noc_0495, Noc_0841, Noc_0844, Noc_0937, Noc_0332, Noc_0333, Noc_0178, Noc_2493, MetaCyc_GCI3_180_MONOMER, MetaCyc_GCI3_888_MONOMER, MetaCyc_GCI3_2537_MONOMER, Noc_0907, MetaCyc_GCI3_1276_MONOMER, Noc_1165, MetaCyc_GCI3_1184_MONOMER, MetaCyc_GCI3_848_MONOMER, MetaCyc_GCI3_1623_MONOMER

Subsystem: Glyoxylate and dicarboxylate metabolism